One subsystem of AGORA2 Mycobacterium avium subsp avium ATCC 25291, a genome-scale metabolic model of Mycobacterium avium subsp avium ATCC 25291, version 2.01: 3 reactions and 4 genes.
Reactions are grouped by the subsystem they have in other AGORA2 strains.

- H2O + Se-Adenosylselenohomocysteine -> Adenosine + Selenohomocysteine in the cytoplasm. Se-Adenosylselenohomocysteine Hydrolase (EC 3.3.1.1), encoded by g.2261.peg.191 or g.2261.peg.835.
- Selenohomocysteine + L-serine -> H2O + Selenocystathionine in the cytoplasm. Selanocystathionine Beta-Synthase (EC 4.2.1.22), encoded by g.2261.peg.796.
- ATP + H2O + Selenide -> AMP + phosphate + Selenophosphate in the cytoplasm. Selenophosphate Synthase (EC 2.7.9.3), encoded by g.2261.peg.3865.

Subsystem: Selenoamino acid metabolism